One subsystem of Lactobacillus crispatus strain VMC3 (Tjmoutinho/Lactobacillus), a genome-scale metabolic model of Lactobacillus crispatus: 5 reactions and 6 genes.
The model file names no subsystems; reactions are grouped by the subsystem or pathway that their identifiers have in BiGG, VMH, KEGG or MetaCyc, so a group may be only a fragment of its pathway.

1. dTTP:alpha-D-glucose-1-phosphate thymidylyltransferase, EC 2.7.7.24
   Glucose-1-phosphate + TTP <=> PPi + dTDPglucose  (cytosol)
   Genes: 47770_._28_._peg_._657

2. dTDPglucose 4,6-hydro-lyase, EC 4.2.1.46
   dTDPglucose => H2O + dTDP-4-oxo-6-deoxy-D-glucose  (cytosol)
   Genes: 47770_._28_._peg_._656

3. dTDP-4-dehydro-6-deoxy-D-glucose 3,5-epimerase, EC 5.1.3.13
   dTDP-4-oxo-6-deoxy-D-glucose <=> dTDP-4-oxo-L-rhamnose  (cytosol)
   Genes: 47770_._28_._peg_._658

4. dTDP-6-deoxy-L-mannose:NADP+ 4-oxidoreductase, EC 1.1.1.133
   NADP + dTDP-rhamnose <=> NADPH + H+ + dTDP-4-oxo-L-rhamnose  (cytosol)
   Genes: 47770_._28_._peg_._659 or 47770_._28_._peg_._659

5. ATP:streptomycin 6-phosphotransferase, EC 2.7.1.72
   ATP + Streptomycin <=> ADP + Streptomycin 6-phosphate  (cytosol)
   Genes: 47770_._28_._peg_._2151 or 47770_._28_._peg_._2152

Subsystem: Streptomycin biosynthesis